One subsystem of Lactobacillus rhamnosus strain Lrh38 (Tjmoutinho/Lactobacillus), a genome-scale metabolic model of Lacticaseibacillus rhamnosus: 3 reactions and 6 genes.
The model file names no subsystems; reactions are grouped by the subsystem or pathway that their identifiers have in BiGG, VMH, KEGG or MetaCyc, so a group may be only a fragment of its pathway.

1. ATP:D-fructose-6-phosphate 1-phosphotransferase, EC 2.7.1.11
   ATP + D-fructose-6-phosphate <-> ADP + H+ + D-fructose-1,6-bisphosphate  (cytosol)
   Genes: 47715_._279_._peg_._2639 or 47715_._279_._peg_._1968

2. D-Fructose-1,6-bisphosphate 1-phosphohydrolase, EC 3.1.3.11
   H2O + D-fructose-1,6-bisphosphate -> Phosphate + D-fructose-6-phosphate  (cytosol)
   Genes: 47715_._279_._peg_._30 or 47715_._279_._peg_._1967

3. D-fructose-1,6-bisphosphate D-glyceraldehyde-3-phosphate-lyase (glycerone-phosphate-forming), EC 4.1.2.13
   D-fructose-1,6-bisphosphate <-> Glycerone-phosphate + Glyceraldehyde3-phosphate  (cytosol)
   Genes: 47715_._279_._peg_._2122 or 47715_._279_._peg_._911

Subsystem: Methane metabolism